L-proline degradation I in Enterobacter hormaechei
Subsystem of Enterobacter-Hormaechei (paromita98/RECONSTRUCTION-OF-GENOME-SCALE-METABOLIC-MODEL), a genome-scale metabolic model of Enterobacter hormaechei. It holds 8 reactions and 8 genes.

- H2O + NAD + L-Glutamate5-semialdehyde -> 2 H+ + NADH + L-Glutamate in the cytosol. L-Glutamate 5-semialdehyde:NAD+ oxidoreductase (EC 1.2.1.88, 1.5.1.12), encoded by NZ_CP035385_1_1187028_1185559 or NZ_CP035385_1_1645207_1641275 or NZ_CP035385_1_2208877_2210373 or NZ_CP035385_1_2261572_2263008 or NZ_CP035385_1_3870238_3868739 or NZ_CP035385_1_4301117_4299681 or NZ_CP035385_1_4646031_4644496 or NZ_CP035385_1_590635_589244. KEGG R00245; MetaNetX MNXR103352.
- L-Glutamate5-semialdehyde -> H2O + H+ + 1-Pyrroline-5-carboxylate in the cytosol. L-glutamate 5-semialdehyde dehydratase (spontaneous), no gene assigned. KEGG R03314; MetaNetX MNXR99897.
- 2 H2O + NAD + 1-Pyrroline-5-carboxylate -> H+ + NADH + L-Glutamate in the cytosol. (S)-1-pyrroline-5-carboxylate:NAD+ oxidoreductase (EC 1.2.1.88, 1.5.1.12), encoded by NZ_CP035385_1_1187028_1185559 or NZ_CP035385_1_1645207_1641275 or NZ_CP035385_1_2208877_2210373 or NZ_CP035385_1_2261572_2263008 or NZ_CP035385_1_3870238_3868739 or NZ_CP035385_1_4301117_4299681 or NZ_CP035385_1_4646031_4644496 or NZ_CP035385_1_590635_589244. KEGG R00707; MetaNetX MNXR102301.
- 2 H2O + NADP + 1-Pyrroline-5-carboxylate -> H+ + L-Glutamate + NADPH in the cytosol. (S)-1-pyrroline-5-carboxylate:NADP+ oxidoreductase (EC 1.2.1.88, 1.5.1.12), encoded by NZ_CP035385_1_1187028_1185559 or NZ_CP035385_1_1645207_1641275 or NZ_CP035385_1_2208877_2210373 or NZ_CP035385_1_2261572_2263008 or NZ_CP035385_1_3870238_3868739 or NZ_CP035385_1_4301117_4299681 or NZ_CP035385_1_4646031_4644496 or NZ_CP035385_1_590635_589244. KEGG R00708; MetaNetX MNXR106651.
- 2 H2O + NAD + 3-Hydroxy-L-1-pyrroline-5-carboxylate <-> H+ + NADH + 4-Hydroxy-L-glutamate in the cytosol. L-1-Pyrroline-3-hydroxy-5-carboxylate:NAD+ oxidoreductase (EC 1.2.1.88, 1.5.1.12), encoded by NZ_CP035385_1_1187028_1185559 or NZ_CP035385_1_1645207_1641275 or NZ_CP035385_1_2208877_2210373 or NZ_CP035385_1_2261572_2263008 or NZ_CP035385_1_3870238_3868739 or NZ_CP035385_1_4301117_4299681 or NZ_CP035385_1_4646031_4644496 or NZ_CP035385_1_590635_589244.
- 2 H2O + NADP + 3-Hydroxy-L-1-pyrroline-5-carboxylate <-> H+ + NADPH + 4-Hydroxy-L-glutamate in the cytosol. L-1-Pyrroline-3-hydroxy-5-carboxylate:NADP+ oxidoreductase (EC 1.2.1.88, 1.5.1.12), encoded by NZ_CP035385_1_1187028_1185559 or NZ_CP035385_1_1645207_1641275 or NZ_CP035385_1_2208877_2210373 or NZ_CP035385_1_2261572_2263008 or NZ_CP035385_1_3870238_3868739 or NZ_CP035385_1_4301117_4299681 or NZ_CP035385_1_4646031_4644496 or NZ_CP035385_1_590635_589244.
- 2 H+ + NADH + 4-Hydroxy-L-glutamate <-> H2O + NAD + L-4-Hydroxyglutamatesemialdehyde in the cytosol. L-erythro-4-Hydroxyglutamate:NAD+ oxidoreductase (EC 1.5.5.2), encoded by NZ_CP035385_1_1187028_1185559 or NZ_CP035385_1_1645207_1641275 or NZ_CP035385_1_2208877_2210373 or NZ_CP035385_1_2261572_2263008 or NZ_CP035385_1_3870238_3868739 or NZ_CP035385_1_4301117_4299681 or NZ_CP035385_1_4646031_4644496 or NZ_CP035385_1_590635_589244.
- L-Proline + Ubiquinone-8 -> H+ + 1-Pyrroline-5-carboxylate + Ubiquinol-8 in the cytosol. proline oxidase (EC 1.5.5.2), encoded by NZ_CP035385_1_1645207_1641275.